AGORA2 Salmonella enterica subsp enterica serovar Agona str 63 H 87: Fatty acid synthesis
Organism: Salmonella enterica subsp enterica serovar Agona str 63 H 87
131 reactions and 11 genes.

reaction | equation | compartment | EC | gene rule | PMID
3OAS2M3: 2-methylpropionyl-ACPmalonyl-[acyl-carrier-protein] C-acyltransferase (decarboxylating) | 2-methylpropionyl-ACP,isobutyryl-ACP + proton + Malonyl-[acyl-carrier protein] => 4-methyl-3-oxo-pentanoyl-ACP + acyl carrier protein + Carbon dioxide | cytosol | 2.3.1.41 | SA63_RS15380 and SA63_RS15360 | -
3OAR4M5: 4-methyl-3-oxo-pentanoyl-ACPNADP+ oxidoreductase | 4-methyl-3-oxo-pentanoyl-ACP + proton + Nicotinamide adenine dinucleotide phosphate - reduced <=> 4-methyl-3-hydroxy-pentanoyl-ACP + Nicotinamide adenine dinucleotide phosphate | cytosol | 1.1.1.100 | SA63_RS15370 | -
3OAS3M4: 3-methylbutanoyl-ACPmalonyl-[acyl-carrier-protein] C-acyltransferase (decarboxylating) | 3-methylbutanoyl-ACP,isovaleryl-ACP + proton + Malonyl-[acyl-carrier protein] => 5-methyl-3-oxo-hexanoyl-ACP + acyl carrier protein + Carbon dioxide | cytosol | 2.3.1.41 | SA63_RS15360 and SA63_RS15380 | -
3OAR5M6: 5-methyl-3-oxo-hexanoyl-ACPNADP+ oxidoreductase | 5-methyl-3-oxo-hexanoyl-ACP + proton + Nicotinamide adenine dinucleotide phosphate - reduced <=> 5-methyl-3-hydroxy-hexanoyl-ACP + Nicotinamide adenine dinucleotide phosphate | cytosol | 1.1.1.100 | SA63_RS15370 | -
3HAD5M6: 5-methyl-3-hydroxy-hexanoyl-ACP hydro-lyase | 5-methyl-3-hydroxy-hexanoyl-ACP => 5-methyl-trans-hex-2-enoyl-ACP + Water | cytosol | 4.2.1.59 | - | -
EAR5M6x: 5-methyl-trans-hex-2-enoyl-ACPNAD+ oxidoreductase (A-specific) | 5-methyl-trans-hex-2-enoyl-ACP + proton + Nicotinamide adenine dinucleotide - reduced => 5-methyl-hexanoyl-ACP + Nicotinamide adenine dinucleotide | cytosol | 1.3.1.9 | SA63_RS06775 | -
3OAS5M6: 5-methyl-hexanoyl-ACPmalonyl-[acyl-carrier-protein] C-acyltransferase (decarboxylating) | 5-methyl-hexanoyl-ACP + proton + Malonyl-[acyl-carrier protein] => 7-methyl-3-oxo-octanoyl-ACP + acyl carrier protein + Carbon dioxide | cytosol | 2.3.1.41 | SA63_RS15360 and SA63_RS15380 | -
3OAR7M8: 7-methyl-3-oxo-octanoyl-ACPNADP+ oxidoreductase | 7-methyl-3-oxo-octanoyl-ACP + proton + Nicotinamide adenine dinucleotide phosphate - reduced <=> 7-methyl-3-hydroxy-octanoyl-ACP + Nicotinamide adenine dinucleotide phosphate | cytosol | 1.1.1.100 | SA63_RS15370 | -
3HAD7M8: 7-methyl-3-hydroxy-octanoyl-ACP hydro-lyase | 7-methyl-3-hydroxy-octanoyl-ACP => 7-methyl-trans-oct-2-enoyl-ACP + Water | cytosol | 4.2.1.59 | - | -
EAR7M8x: 7-methyl-trans-oct-2-enoyl-ACPNAD+ oxidoreductase (A-specific) | 7-methyl-trans-oct-2-enoyl-ACP + proton + Nicotinamide adenine dinucleotide - reduced => 7-methyl-octanoyl-ACP + Nicotinamide adenine dinucleotide | cytosol | 1.3.1.9 | SA63_RS06775 | -
3OAS7M8: 7-methyl-octanoyl-ACPmalonyl-[acyl-carrier-protein] C-acyltransferase (decarboxylating) | 7-methyl-octanoyl-ACP + proton + Malonyl-[acyl-carrier protein] => 9-methyl-3-oxo-decanoyl-ACP + acyl carrier protein + Carbon dioxide | cytosol | 2.3.1.41 | SA63_RS15380 and SA63_RS15360 | -
3OAR9M10: 9-methyl-3-oxo-decanoyl-ACPNADP+ oxidoreductase | 9-methyl-3-oxo-decanoyl-ACP + proton + Nicotinamide adenine dinucleotide phosphate - reduced <=> 9-methyl-3-hydroxy-decanoyl-ACP + Nicotinamide adenine dinucleotide phosphate | cytosol | 1.1.1.100 | SA63_RS15370 | -
3HAD9M10: 9-methyl-3-hydroxy-decanoyl-ACP hydro-lyase | 9-methyl-3-hydroxy-decanoyl-ACP => 9-methyl-trans-dec-2-enoyl-ACP + Water | cytosol | 4.2.1.59 | - | -
EAR9M10x: 9-methyl-trans-dec-2-enoyl-ACPNAD+ oxidoreductase (A-specific) | 9-methyl-trans-dec-2-enoyl-ACP + proton + Nicotinamide adenine dinucleotide - reduced => 9-methyl-decanoyl-ACP + Nicotinamide adenine dinucleotide | cytosol | 1.3.1.9 | SA63_RS06775 | -
3OAS9M10: 9-methyl-decanoyl-ACPmalonyl-[acyl-carrier-protein] C-acyltransferase (decarboxylating) | 9-methyl-decanoyl-ACP + proton + Malonyl-[acyl-carrier protein] => 11-methyl-3-oxo-dodecanoyl-ACP + acyl carrier protein + Carbon dioxide | cytosol | 2.3.1.41 | SA63_RS15380 and SA63_RS15360 | -
3OAR11M12: 11-methyl-3-oxo-dodecanoyl-ACPNADP+ oxidoreductase | 11-methyl-3-oxo-dodecanoyl-ACP + proton + Nicotinamide adenine dinucleotide phosphate - reduced <=> 11-methyl-3-hydroxy-dodecanoyl-ACP + Nicotinamide adenine dinucleotide phosphate | cytosol | 1.1.1.100 | SA63_RS15370 | -
3HAD11M12: 11-methyl-3-hydroxy-dodecanoyl-ACP hydro-lyase | 11-methyl-3-hydroxy-dodecanoyl-ACP => 11-methyl-trans-dodec-2-enoyl-ACP + Water | cytosol | 4.2.1.59 | - | -
EAR11M12x: 11-methyl-trans-dodec-2-enoyl-ACPNAD+ oxidoreductase (A-specific) | 11-methyl-trans-dodec-2-enoyl-ACP + proton + Nicotinamide adenine dinucleotide - reduced => 11-methyl-dodecanoyl-ACP + Nicotinamide adenine dinucleotide | cytosol | 1.3.1.9 | SA63_RS06775 | -
3OAS11M12: 11-methyl-dodecanoyl-ACPmalonyl-[acyl-carrier-protein] C-acyltransferase (decarboxylating) | 11-methyl-dodecanoyl-ACP + proton + Malonyl-[acyl-carrier protein] => 13-methyl-3-oxo-tetra-decanoyl-ACP + acyl carrier protein + Carbon dioxide | cytosol | 2.3.1.41 | SA63_RS15380 and SA63_RS15360 | -
3OAR13M14: 13-methyl-3-oxo-tetra-decanoyl-ACPNADP+ oxidoreductase | 13-methyl-3-oxo-tetra-decanoyl-ACP + proton + Nicotinamide adenine dinucleotide phosphate - reduced <=> 13-methyl-3-hydroxy-tetra-decanoyl-ACP + Nicotinamide adenine dinucleotide phosphate | cytosol | 1.1.1.100 | SA63_RS15370 | -
3HAD13M14: 13-methyl-3-hydroxy-tetra-decanoyl-ACP hydro-lyase | 13-methyl-3-hydroxy-tetra-decanoyl-ACP => 13-methyl-trans-tetra-dec-2-enoyl-ACP + Water | cytosol | 4.2.1.59 | - | -
EAR13M14x: 13-methyl-trans-tetra-dec-2-enoyl-ACPNAD+ oxidoreductase (A-specific) | 13-methyl-trans-tetra-dec-2-enoyl-ACP + proton + Nicotinamide adenine dinucleotide - reduced => 13-methyl-tetra-decanoyl-ACP + Nicotinamide adenine dinucleotide | cytosol | 1.3.1.9 | SA63_RS06775 | -
3OAS13M14: 13-methyl-tetra-decanoyl-ACPmalonyl-[acyl-carrier-protein] C-acyltransferase (decarboxylating) | 13-methyl-tetra-decanoyl-ACP + proton + Malonyl-[acyl-carrier protein] => 15-methyl-3-oxo-hexa-decanoyl-ACP + acyl carrier protein + Carbon dioxide | cytosol | 2.3.1.41 | SA63_RS15360 and SA63_RS15380 | -
3OAR15M16: 15-methyl-3-oxo-hexa-decanoyl-ACPNADP+ oxidoreductase | 15-methyl-3-oxo-hexa-decanoyl-ACP + proton + Nicotinamide adenine dinucleotide phosphate - reduced <=> 15-methyl-3-hydroxy-hexa-decanoyl-ACP + Nicotinamide adenine dinucleotide phosphate | cytosol | 1.1.1.100 | SA63_RS15370 | -
3HAD15M16: 15-methyl-3-hydroxy-hexa-decanoyl-ACP hydro-lyase | 15-methyl-3-hydroxy-hexa-decanoyl-ACP => 15-methyl-trans-hexa-dec-2-enoyl-ACP + Water | cytosol | 4.2.1.59 | - | -
EAR15M16x: 15-methyl-trans-hexa-dec-2-enoyl-ACPNAD+ oxidoreductase (A-specific) | 15-methyl-trans-hexa-dec-2-enoyl-ACP + proton + Nicotinamide adenine dinucleotide - reduced => 15-methyl-hexa-decanoyl-ACP + Nicotinamide adenine dinucleotide | cytosol | 1.3.1.9 | SA63_RS06775 | -
3OAS4M3O6: 4-methyl-3-oxo-hexanoyl-ACPmalonyl-[acyl-carrier-protein] C-acyltransferase (decarboxylating) | 2-methylbutanoyl-ACP,2-methylbutyryl-ACP + proton + Malonyl-[acyl-carrier protein] => 4-methyl-3-oxo-hexanoyl-ACP + acyl carrier protein + Carbon dioxide | cytosol | 2.3.1.41 | SA63_RS15360 and SA63_RS15380 | -
3OAR4M6: 4-methyl-3-oxo-hexanoyl-ACPNADP+ oxidoreductase | 4-methyl-3-oxo-hexanoyl-ACP + proton + Nicotinamide adenine dinucleotide phosphate - reduced <=> 4-methyl-3-hydroxy-hexanoyl-ACP + Nicotinamide adenine dinucleotide phosphate | cytosol | 1.1.1.100 | SA63_RS15370 | -
3HAD4M6: 4-methyl-3-hydroxy-hexanoyl-ACP hydro-lyase | 4-methyl-3-hydroxy-hexanoyl-ACP => 4-methyl-trans-hex-2-enoyl-ACP + Water | cytosol | 4.2.1.59 | - | -
EAR4M6x: 4-methyl-trans-hex-2-enoyl-ACPNAD+ oxidoreductase (A-specific) | 4-methyl-trans-hex-2-enoyl-ACP + proton + Nicotinamide adenine dinucleotide - reduced => 4-methyl-hexanoyl-ACP + Nicotinamide adenine dinucleotide | cytosol | 1.3.1.9 | SA63_RS06775 | -
3OAS4M6: 4-methyl-hexanoyl-ACPmalonyl-[acyl-carrier-protein] C-acyltransferase (decarboxylating) | 4-methyl-hexanoyl-ACP + proton + Malonyl-[acyl-carrier protein] => 6-methyl-3-oxo-octanoyl-ACP + acyl carrier protein + Carbon dioxide | cytosol | 2.3.1.41 | SA63_RS15360 and SA63_RS15380 | -
3OAR6M8: 6-methyl-3-oxo-octanoyl-ACPNADP+ oxidoreductase | 6-methyl-3-oxo-octanoyl-ACP + proton + Nicotinamide adenine dinucleotide phosphate - reduced <=> 6-methyl-3-hydroxy-octanoyl-ACP + Nicotinamide adenine dinucleotide phosphate | cytosol | 1.1.1.100 | SA63_RS15370 | -
3HAD6M8: 6-methyl-3-hydroxy-octanoyl-ACP hydro-lyase | 6-methyl-3-hydroxy-octanoyl-ACP => 6-methyl-trans-oct-2-enoyl-ACP + Water | cytosol | 4.2.1.59 | - | -
EAR6M8x: 6-methyl-trans-oct-2-enoyl-ACPNAD+ oxidoreductase (A-specific) | 6-methyl-trans-oct-2-enoyl-ACP + proton + Nicotinamide adenine dinucleotide - reduced => 6-methyl-octanoyl-ACP + Nicotinamide adenine dinucleotide | cytosol | 1.3.1.9 | SA63_RS06775 | -
3OAS6M8: 6-methyl-octanoyl-ACPmalonyl-[acyl-carrier-protein] C-acyltransferase (decarboxylating) | 6-methyl-octanoyl-ACP + proton + Malonyl-[acyl-carrier protein] => 8-methyl-3-oxo-decanoyl-ACP + acyl carrier protein + Carbon dioxide | cytosol | 2.3.1.41 | SA63_RS15360 and SA63_RS15380 | -
3OAR8M10: 8-methyl-3-oxo-decanoyl-ACPNADP+ oxidoreductase | 8-methyl-3-oxo-decanoyl-ACP + proton + Nicotinamide adenine dinucleotide phosphate - reduced <=> 8-methyl-3-hydroxy-decanoyl-ACP + Nicotinamide adenine dinucleotide phosphate | cytosol | 1.1.1.100 | SA63_RS15370 | -
3HAD8M10: 8-methyl-3-hydroxy-decanoyl-ACP hydro-lyase | 8-methyl-3-hydroxy-decanoyl-ACP => 8-methyl-trans-dec-2-enoyl-ACP + Water | cytosol | 4.2.1.59 | - | -
EAR8M10x: 8-methyl-trans-dec-2-enoyl-ACPNAD+ oxidoreductase (A-specific) | 8-methyl-trans-dec-2-enoyl-ACP + proton + Nicotinamide adenine dinucleotide - reduced => 8-methyl-decanoyl-ACP + Nicotinamide adenine dinucleotide | cytosol | 1.3.1.9 | SA63_RS06775 | -
3OAS8M10: 8-methyl-decanoyl-ACPmalonyl-[acyl-carrier-protein] C-acyltransferase (decarboxylating) | 8-methyl-decanoyl-ACP + proton + Malonyl-[acyl-carrier protein] => 10-methyl-3-oxo-dodecanoyl-ACP + acyl carrier protein + Carbon dioxide | cytosol | 2.3.1.41 | SA63_RS15380 and SA63_RS15360 | -
3OAR10M12: 10-methyl-3-oxo-dodecanoyl-ACPNADP+ oxidoreductase | 10-methyl-3-oxo-dodecanoyl-ACP + proton + Nicotinamide adenine dinucleotide phosphate - reduced <=> 10-methyl-3-hydroxy-dodecanoyl-ACP + Nicotinamide adenine dinucleotide phosphate | cytosol | 1.1.1.100 | SA63_RS15370 | -
3HAD10M12: 10-methyl-3-hydroxy-dodecanoyl-ACP hydro-lyase | 10-methyl-3-hydroxy-dodecanoyl-ACP => 10-methyl-trans-dodec-2-enoyl-ACP + Water | cytosol | 4.2.1.59 | - | -
EAR10M12x: 10-methyl-trans-dodec-2-enoyl-ACPNAD+ oxidoreductase (A-specific) | 10-methyl-trans-dodec-2-enoyl-ACP + proton + Nicotinamide adenine dinucleotide - reduced => 10-methyl-dodecanoyl-ACP + Nicotinamide adenine dinucleotide | cytosol | 1.3.1.9 | SA63_RS06775 | -
3OAS10M12: 10-methyl-dodecanoyl-ACPmalonyl-[acyl-carrier-protein] C-acyltransferase (decarboxylating) | 10-methyl-dodecanoyl-ACP + proton + Malonyl-[acyl-carrier protein] => 12-methyl-3-oxo-tetra-decanoyl-ACP + acyl carrier protein + Carbon dioxide | cytosol | 2.3.1.41 | SA63_RS15360 and SA63_RS15380 | -
3OAR12M14: 12-methyl-3-oxo-tetra-decanoyl-ACPNADP+ oxidoreductase | 12-methyl-3-oxo-tetra-decanoyl-ACP + proton + Nicotinamide adenine dinucleotide phosphate - reduced <=> 12-methyl-3-hydroxy-tetra-decanoyl-ACP + Nicotinamide adenine dinucleotide phosphate | cytosol | 1.1.1.100 | SA63_RS15370 | -
3HAD12M14: 12-methyl-3-hydroxy-tetra-decanoyl-ACP hydro-lyase | 12-methyl-3-hydroxy-tetra-decanoyl-ACP => 12-methyl-trans-tetra-dec-2-enoyl-ACP + Water | cytosol | 4.2.1.59 | - | -
EAR12M14x: 12-methyl-trans-tetra-dec-2-enoyl-ACPNAD+ oxidoreductase (A-specific) | 12-methyl-trans-tetra-dec-2-enoyl-ACP + proton + Nicotinamide adenine dinucleotide - reduced => 12-methyl-tetra-decanoyl-ACP + Nicotinamide adenine dinucleotide | cytosol | 1.3.1.9 | SA63_RS06775 | -
3OAS12M14: 12-methyl-tetra-decanoyl-ACPmalonyl-[acyl-carrier-protein] C-acyltransferase (decarboxylating) | 12-methyl-tetra-decanoyl-ACP + proton + Malonyl-[acyl-carrier protein] => 14-methyl-3-oxo-hexa-decanoyl-ACP + acyl carrier protein + Carbon dioxide | cytosol | 2.3.1.41 | SA63_RS15380 and SA63_RS15360 | -
3OAR14M16: 14-methyl-3-oxo-hexa-decanoyl-ACPNADP+ oxidoreductase | 14-methyl-3-oxo-hexa-decanoyl-ACP + proton + Nicotinamide adenine dinucleotide phosphate - reduced <=> 14-methyl-3-hydroxy-hexa-decanoyl-ACP + Nicotinamide adenine dinucleotide phosphate | cytosol | 1.1.1.100 | SA63_RS15370 | -
3HAD14M16: 14-methyl-3-hydroxy-hexa-decanoyl-ACP hydro-lyase | 14-methyl-3-hydroxy-hexa-decanoyl-ACP => 14-methyl-trans-hexa-dec-2-enoyl-ACP + Water | cytosol | 4.2.1.59 | - | -
EAR14M16x: 14-methyl-trans-hexa-dec-2-enoyl-ACPNAD+ oxidoreductase (A-specific) | 14-methyl-trans-hexa-dec-2-enoyl-ACP + proton + Nicotinamide adenine dinucleotide - reduced => 14-methyl-hexa-decanoyl-ACP + Nicotinamide adenine dinucleotide | cytosol | 1.3.1.9 | SA63_RS06775 | -
EAR10M11x: 10-methyl-trans-undec-2-enoyl-ACPNAD+ oxidoreductase (A-specific) | 10-methyl-trans-undec-2-enoyl-ACP + proton + Nicotinamide adenine dinucleotide - reduced => 10-methyl-undecanoyl-ACP + Nicotinamide adenine dinucleotide | cytosol | 1.3.1.9 | SA63_RS06775 | -
3OAS10M11: 10-methyl-undecanoyl-ACPmalonyl-[acyl-carrier-protein] C-acyltransferase (decarboxylating) | 10-methyl-undecanoyl-ACP + proton + Malonyl-[acyl-carrier protein] => 12-methyl-3-oxo-tridecanoyl-ACP + acyl carrier protein + Carbon dioxide | cytosol | 2.3.1.41 | SA63_RS15360 and SA63_RS15380 | -
3OAR12M13: 12-methyl-3-oxo-tridecanoyl-ACPNADP+ oxidoreductase | 12-methyl-3-oxo-tridecanoyl-ACP + proton + Nicotinamide adenine dinucleotide phosphate - reduced <=> 12-methyl-3-hydroxy-tridecanoyl-ACP + Nicotinamide adenine dinucleotide phosphate | cytosol | 1.1.1.100 | SA63_RS15370 | -
EAR12M13x: 12-methyl-trans-tridec-2-enoyl-ACPNAD+ oxidoreductase (A-specific) | 12-methyl-trans-tridec-2-enoyl-ACP + proton + Nicotinamide adenine dinucleotide - reduced => 12-methyl-tridecanoyl-ACP + Nicotinamide adenine dinucleotide | cytosol | 1.3.1.9 | SA63_RS06775 | -
3OAS12M13: 12-methyl-tridecanoyl-ACPmalonyl-[acyl-carrier-protein] C-acyltransferase (decarboxylating) | 12-methyl-tridecanoyl-ACP + proton + Malonyl-[acyl-carrier protein] => 14-methyl-3-oxo-pentadecanoyl-ACP + acyl carrier protein + Carbon dioxide | cytosol | 2.3.1.41 | SA63_RS15360 and SA63_RS15380 | -
3OAR14M15: 14-methyl-3-oxo-pentadecanoyl-ACPNADP+ oxidoreductase | 14-methyl-3-oxo-pentadecanoyl-ACP + proton + Nicotinamide adenine dinucleotide phosphate - reduced <=> 14-methyl-3-hydroxy-pentadecanoyl-ACP + Nicotinamide adenine dinucleotide phosphate | cytosol | 1.1.1.100 | SA63_RS15370 | -
EAR14M15x: 14-methyl-trans-pentadec-2-enoyl-ACPNAD+ oxidoreductase (A-specific) | 14-methyl-trans-pentadec-2-enoyl-ACP + proton + Nicotinamide adenine dinucleotide - reduced => 14-methyl-pentadecanoyl-ACP + Nicotinamide adenine dinucleotide | cytosol | 1.3.1.9 | SA63_RS06775 | -
EAR4M5x: 4-methyl-trans-pent-2-enoyl-ACPNAD+ oxidoreductase (A-specific) | 4-methyl-trans-pent-2-enoyl-ACP + proton + Nicotinamide adenine dinucleotide - reduced => 4-methyl-pentanoyl-ACP + Nicotinamide adenine dinucleotide | cytosol | 1.3.1.9 | SA63_RS06775 | -
3OAS4M5: 4-methyl-pentanoyl-ACPmalonyl-[acyl-carrier-protein] C-acyltransferase (decarboxylating) | 4-methyl-pentanoyl-ACP + proton + Malonyl-[acyl-carrier protein] => 6-methyl-3-oxo-heptanoyl-ACP + acyl carrier protein + Carbon dioxide | cytosol | 2.3.1.41 | SA63_RS15380 and SA63_RS15360 | -
3OAR6M7: 6-methyl-3-oxo-heptanoyl-ACPNADP+ oxidoreductase | 6-methyl-3-oxo-heptanoyl-ACP + proton + Nicotinamide adenine dinucleotide phosphate - reduced <=> 6-methyl-3-hydroxy-heptanoyl-ACP + Nicotinamide adenine dinucleotide phosphate | cytosol | 1.1.1.100 | SA63_RS15370 | -
EAR6M7x: 6-methyl-trans-hept-2-enoyl-ACPNAD+ oxidoreductase (A-specific) | 6-methyl-trans-hept-2-enoyl-ACP + proton + Nicotinamide adenine dinucleotide - reduced => 6-methyl-heptanoyl-ACP + Nicotinamide adenine dinucleotide | cytosol | 1.3.1.9 | SA63_RS06775 | -
3OAS6M7: 6-methyl-heptanoyl-ACPmalonyl-[acyl-carrier-protein] C-acyltransferase (decarboxylating) | 6-methyl-heptanoyl-ACP + proton + Malonyl-[acyl-carrier protein] => 8-methyl-3-oxo-nonanoyl-ACP + acyl carrier protein + Carbon dioxide | cytosol | 2.3.1.41 | SA63_RS15380 and SA63_RS15360 | -
3OAR8M9: 8-methyl-3-oxo-nonanoyl-ACPNADP+ oxidoreductase | 8-methyl-3-oxo-nonanoyl-ACP + proton + Nicotinamide adenine dinucleotide phosphate - reduced <=> 8-methyl-3-hydroxy-nonanoyl-ACP + Nicotinamide adenine dinucleotide phosphate | cytosol | 1.1.1.100 | SA63_RS15370 | -
EAR8M9x: 8-methyl-trans-non-2-enoyl-ACPNAD+ oxidoreductase (A-specific) | 8-methyl-trans-non-2-enoyl-ACP + proton + Nicotinamide adenine dinucleotide - reduced => 8-methyl-nonanoyl-ACP + Nicotinamide adenine dinucleotide | cytosol | 1.3.1.9 | SA63_RS06775 | -
3OAS8M9: 8-methyl-nonanoyl-ACPmalonyl-[acyl-carrier-protein] C-acyltransferase (decarboxylating) | 8-methyl-nonanoyl-ACP + proton + Malonyl-[acyl-carrier protein] => 10-methyl-3-oxo-undecanoyl-ACP + acyl carrier protein + Carbon dioxide | cytosol | 2.3.1.41 | SA63_RS15380 and SA63_RS15360 | -
3OAR10M11: 10-methyl-3-oxo-undecanoyl-ACPNADP+ oxidoreductase | 10-methyl-3-oxo-undecanoyl-ACP + proton + Nicotinamide adenine dinucleotide phosphate - reduced <=> 10-methyl-3-hydroxy-undecanoyl-ACP + Nicotinamide adenine dinucleotide phosphate | cytosol | 1.1.1.100 | SA63_RS15370 | -
ECOAH12: 3-hydroxyacyl-CoA dehydratase (3-hydroxyisobutyryl-CoA) | 2-Methylprop-2-enoyl-CoA + Water => (S)-3-Hydroxyisobutyryl-CoA | cytosol | 4.2.1.17 | SA63_RS19510 or SA63_RS01940 | -
ECOAH9: 2-Methylprop-2-enoyl-CoA (2-Methylbut-2-enoyl-CoA) | 2-methylcrotonoyl-CoA(4-) + Water <=> (2S,3S)-3-hydroxy-2-methylbutanoyl-CoA(4-) | cytosol | 4.2.1.17 | SA63_RS01940 or SA63_RS19510 | -
HACD9: 3-hydroxyacyl-CoA dehydrogenase (2-Methylacetoacetyl-CoA) | (2S,3S)-3-hydroxy-2-methylbutanoyl-CoA(4-) + Nicotinamide adenine dinucleotide <=> 2-methylacetoacetyl-CoA(4-) + proton + Nicotinamide adenine dinucleotide - reduced | cytosol | 1.1.1.35 | ((SA63_RS01940 or SA63_RS19510) and unknown gene) or (SA63_RS19510 or SA63_RS01940) | -
FACOAL140i: Fatty-Acid- Coenzyme A Ligase (Tetradecanoate) | ATP + Coenzyme A + tetradecanoate (n-C14:0) => AMP + Diphosphate + Tetradecanoyl-CoA (n-C14:0CoA) | cytosol | 6.2.1.3 | SA63_RS10655 or WP_001532413.1 | -
FACOAL160i: C160 Fatty Acid Activation | ATP + Coenzyme A + Hexadecanoate (n-C16:0) => AMP + Palmitoyl-CoA (n-C16:0CoA) + Diphosphate | cytosol | 6.2.1.3 | SA63_RS10655 or WP_001532413.1 | -
FACOAL161: Fatty-Acid- Coenzyme A Ligase (Hexadecenoate) | ATP + Coenzyme A + Hexadecenoate (n-C16:1) <=> AMP + Hexadecenoyl-CoA (n-C16:1CoA) + Diphosphate | cytosol | - | WP_001532413.1 or SA63_RS10655 | -
FACOAL180i: C180 Fatty Acid Activation | ATP + Coenzyme A + octadecanoate (n-C18:0) => AMP + Diphosphate + Stearoyl-CoA (n-C18:0CoA) | cytosol | 6.2.1.3 | SA63_RS10655 or WP_001532413.1 | -
FACOAL181i: C181 Fatty Acid Activation | ATP + Coenzyme A + octadecenoate (n-C18:1) => AMP + Octadecenoyl-CoA (n-C18:1CoA) + Diphosphate | cytosol | 6.2.1.3 | SA63_RS10655 or WP_001532413.1 | -
FACOALAI15: fatty-acid--CoA ligase (ANTEISO15) | ATP + Coenzyme A + Fatty acid (Anteiso-C15:0) <=> fa4coa,Anteiso-C15:0 CoA Anteisopentadecanoyl-CoA + AMP + Diphosphate | cytosol | 6.2.1.3 | SA63_RS10655 or WP_001532413.1 | -
FACOALAI17: fatty-acid--CoA ligase (ANTEISO17) | ATP + Coenzyme A + Fatty acid (Anteiso-C17:0) <=> fa12coa,Anteiso-C17:0 CoA Anteisoheptadecanoyl-CoA + AMP + Diphosphate | cytosol | 6.2.1.3 | SA63_RS10655 or WP_001532413.1 | -
FACOALI14: fatty-acid--CoA ligase (ISO14) | ATP + Coenzyme A + Fatty acid (Iso-C14:0) <=> AMP + fa1coa,Iso-C14:0 CoA Isotetradecanoyl-CoA + Diphosphate | cytosol | 6.2.1.3 | WP_001532413.1 or SA63_RS10655 | -
FACOALI15: fatty-acid--CoA ligase (ISO15) | ATP + Coenzyme A + Fatty acid (Iso-C15:0) <=> AMP + fa3coa,Iso-C15:0 CoA Isopentadecanoyl-CoA + Diphosphate | cytosol | 6.2.1.3 | WP_001532413.1 or SA63_RS10655 | -
FACOALI16: fatty-acid--CoA ligase (ISO16) | ATP + Coenzyme A + Fatty acid (iso-C16:0) <=> AMP + fa6coa,Iso-C16:0 CoA Isohexadecanoyl-CoA + Diphosphate | cytosol | 6.2.1.3 | WP_001532413.1 or SA63_RS10655 | -
FACOALI17: fatty-acid--CoA ligase (ISO17) | ATP + Coenzyme A + Fatty acid (Iso-C17:0) <=> AMP + fa11coa, Iso-C17:0 CoA Isoheptadecanoyl-CoA + Diphosphate | cytosol | 6.2.1.3 | WP_001532413.1 or SA63_RS10655 | -
HACD1: 3-hydroxyacyl-CoA dehydrogenase (acetoacetyl-CoA) | Acetoacetyl-CoA + proton + Nicotinamide adenine dinucleotide - reduced <=> (S)-3-hydroxybutanoyl-CoA(4-) + Nicotinamide adenine dinucleotide | cytosol | 1.1.1.35 | ((SA63_RS19510 or SA63_RS01940) and unknown gene) or (SA63_RS01940 or SA63_RS19510) | -
ECOAH1: 3-hydroxyacyl-CoA dehydratase (3-hydroxybutanoyl-CoA) | (S)-3-hydroxybutanoyl-CoA(4-) <=> crotonoyl-CoA(4-) + Water | cytosol | 4.2.1.17 | SA63_RS19510 or SA63_RS01940 | -
HACD2: 3-hydroxyacyl-CoA dehydrogenase (3-oxohexanoyl-CoA) | 3-Oxohexanoyl-CoA + proton + Nicotinamide adenine dinucleotide - reduced <=> (S)-3-Hydroxyhexanoyl-CoA + Nicotinamide adenine dinucleotide | cytosol | 1.1.1.35 | (unknown gene and (SA63_RS01940 or SA63_RS19510)) or (SA63_RS01940 or SA63_RS19510) | -
HACD3: 3-hydroxyacyl-CoA dehydrogenase (3-oxooctanoyl-CoA) | 3-Oxooctanoyl-CoA + proton + Nicotinamide adenine dinucleotide - reduced <=> (S)-3-Hydroxyoctanoyl-CoA + Nicotinamide adenine dinucleotide | cytosol | 1.1.1.35 | ((SA63_RS01940 or SA63_RS19510) and unknown gene) or (SA63_RS01940 or SA63_RS19510) | -
ECOAH3: 3-hydroxyacyl-CoA dehydratase (3-hydroxyoctanoyl-CoA) | (S)-3-Hydroxyoctanoyl-CoA <=> Water + trans-Oct-2-enoyl-CoA | cytosol | 4.2.1.17 | SA63_RS19510 or SA63_RS01940 | -
HACD4: 3-hydroxyacyl-CoA dehydrogenase (3-oxodecanoyl-CoA) | 3-Oxodecanoyl-CoA + proton + Nicotinamide adenine dinucleotide - reduced <=> (S)-3-Hydroxydecanoyl-CoA + Nicotinamide adenine dinucleotide | cytosol | 1.1.1.35 | (unknown gene and (SA63_RS01940 or SA63_RS19510)) or (SA63_RS01940 or SA63_RS19510) | -
ECOAH4: 3-hydroxyacyl-CoA dehydratase (3-hydroxydecanoyl-CoA) | (S)-3-Hydroxydecanoyl-CoA <=> trans-Dec-2-enoyl-CoA + Water | cytosol | 4.2.1.17 | SA63_RS19510 or SA63_RS01940 | -
HACD5: 3-hydroxyacyl-CoA dehydrogenase (3-oxododecanoyl-CoA) | 3-Oxododecanoyl-CoA + proton + Nicotinamide adenine dinucleotide - reduced <=> (S)-3-Hydroxydodecanoyl-CoA + Nicotinamide adenine dinucleotide | cytosol | 1.1.1.35 | (unknown gene and (SA63_RS01940 or SA63_RS19510)) or (SA63_RS19510 or SA63_RS01940) | -
ECOAH5: 3-hydroxyacyl-CoA dehydratase (3-hydroxydodecanoyl-CoA) | (S)-3-Hydroxydodecanoyl-CoA <=> trans-Dodec-2-enoyl-CoA + Water | cytosol | 4.2.1.17 | SA63_RS19510 or SA63_RS01940 | -
HACD6: 3-hydroxyacyl-CoA dehydrogenase (3-oxotetradecanoyl-CoA) | 3-Oxotetradecanoyl-CoA + proton + Nicotinamide adenine dinucleotide - reduced <=> (S)-3-Hydroxytetradecanoyl-CoA + Nicotinamide adenine dinucleotide | cytosol | 1.1.1.35 | ((SA63_RS01940 or SA63_RS19510) and unknown gene) or (SA63_RS01940 or SA63_RS19510) | -
ECOAH6: 3-hydroxyacyl-CoA dehydratase (3-hydroxytetradecanoyl-CoA) | (S)-3-Hydroxytetradecanoyl-CoA <=> Water + trans-Tetradec-2-enoyl-CoA | cytosol | 4.2.1.17 | SA63_RS01940 or SA63_RS19510 | -
HACD7: 3-hydroxyacyl-CoA dehydrogenase (3-oxohexadecanoyl-CoA) | 3-oxopalmitoyl-CoA(4-) + proton + Nicotinamide adenine dinucleotide - reduced <=> (S)-3-Hydroxyhexadecanoyl-CoA + Nicotinamide adenine dinucleotide | cytosol | 1.1.1.35 | (unknown gene and (SA63_RS01940 or SA63_RS19510)) or (SA63_RS19510 or SA63_RS01940) | -
ECOAH7: 3-hydroxyacyl-CoA dehydratase (3-hydroxyhexadecanoyl-CoA) | (S)-3-Hydroxyhexadecanoyl-CoA <=> Water + trans-Hexadec-2-enoyl-CoA | cytosol | 4.2.1.17 | SA63_RS01940 or SA63_RS19510 | -
HADPCOADH3: 3-hydroxyadipyl-CoA dehydrogenase (NADH) | (3S)-3-Hydroxyadipyl-CoA + Nicotinamide adenine dinucleotide => proton + Nicotinamide adenine dinucleotide - reduced + 3-Oxoadipyl-CoA | cytosol | 1.1.1.35 | ((SA63_RS19510 or SA63_RS01940) and unknown gene) or (SA63_RS19510 or SA63_RS01940) | -
KAS14: beta-ketoacyl-ACP synthase | Acetyl-ACP + proton + Malonyl-[acyl-carrier protein] => acyl carrier protein + Acetoacetyl-ACP + Carbon dioxide | cytosol | 2.3.1.41 | (SA63_RS15380 and SA63_RS15360) or SA63_RS01990 | -
3OAR40: 3-oxoacyl-[acyl-carrier-protein] reductase (n-C4:0) | Acetoacetyl-ACP + proton + Nicotinamide adenine dinucleotide phosphate - reduced <=> (3R)-3-Hydroxyacyl-[acyl-carrier protein] + Nicotinamide adenine dinucleotide phosphate | cytosol | 1.1.1.100 | SA63_RS15370 | -
3HAD40: 3-hydroxyacyl-[acyl-carrier-protein] dehydratase (n-C4:0) | (3R)-3-Hydroxyacyl-[acyl-carrier protein] => But-2-enoyl-[acyl-carrier protein] + Water | cytosol | 4.2.1.59 | - | -
EAR40x: enoyl-[acyl-carrier-protein] reductase (NADH) (n-C4:0) | But-2-enoyl-[acyl-carrier protein] + proton + Nicotinamide adenine dinucleotide - reduced => Butyryl-ACP (n-C4:0ACP) + Nicotinamide adenine dinucleotide | cytosol | 1.3.1.9 | SA63_RS06775 | -
3OAS60: 3-oxoacyl-[acyl-carrier-protein] synthase (n-C6:0) | Butyryl-ACP (n-C4:0ACP) + proton + Malonyl-[acyl-carrier protein] => 3-Oxohexanoyl-[acyl-carrier protein] + acyl carrier protein + Carbon dioxide | cytosol | 2.3.1.41 | (SA63_RS15380 and SA63_RS15360) or SA63_RS01990 | -
3OAR60: 3-oxoacyl-[acyl-carrier-protein] reductase (n-C6:0) | 3-Oxohexanoyl-[acyl-carrier protein] + proton + Nicotinamide adenine dinucleotide phosphate - reduced <=> (R)-3-Hydroxyhexanoyl-[acyl-carrier protein] + Nicotinamide adenine dinucleotide phosphate | cytosol | 1.1.1.100 | SA63_RS15370 | -
3HAD60: 3-hydroxyacyl-[acyl-carrier-protein] dehydratase (n-C6:0) | (R)-3-Hydroxyhexanoyl-[acyl-carrier protein] => Water + trans-Hex-2-enoyl-[acyl-carrier protein] | cytosol | 4.2.1.59 | - | -
EAR60x: enoyl-[acyl-carrier-protein] reductase (NADH) (n-C6:0) | proton + Nicotinamide adenine dinucleotide - reduced + trans-Hex-2-enoyl-[acyl-carrier protein] => Hexanoyl-ACP (n-C6:0ACP) + Nicotinamide adenine dinucleotide | cytosol | 1.3.1.9 | SA63_RS06775 | -
3OAS80: 3-oxoacyl-[acyl-carrier-protein] synthase (n-C8:0) | proton + Hexanoyl-ACP (n-C6:0ACP) + Malonyl-[acyl-carrier protein] => 3-Oxooctanoyl-[acyl-carrier protein] + acyl carrier protein + Carbon dioxide | cytosol | 2.3.1.41 | (SA63_RS15380 and SA63_RS15360) or SA63_RS01990 | -
3OAR80: 3-oxoacyl-[acyl-carrier-protein] reductase (n-C8:0) | 3-Oxooctanoyl-[acyl-carrier protein] + proton + Nicotinamide adenine dinucleotide phosphate - reduced <=> (R)-3-Hydroxyoctanoyl-[acyl-carrier protein] + Nicotinamide adenine dinucleotide phosphate | cytosol | 1.1.1.100 | SA63_RS15370 | -
3HAD80: 3-hydroxyacyl-[acyl-carrier-protein] dehydratase (n-C8:0) | (R)-3-Hydroxyoctanoyl-[acyl-carrier protein] => Water + trans-Oct-2-enoyl-[acyl-carrier protein] | cytosol | 4.2.1.59 | - | -
EAR80x: enoyl-[acyl-carrier-protein] reductase (NADH) (n-C8:0) | proton + Nicotinamide adenine dinucleotide - reduced + trans-Oct-2-enoyl-[acyl-carrier protein] => Nicotinamide adenine dinucleotide + Octanoyl-ACP (n-C8:0ACP) | cytosol | 1.3.1.9 | SA63_RS06775 | -
3OAS100: 3-oxoacyl-[acyl-carrier-protein] synthase (n-C10:0) | proton + Malonyl-[acyl-carrier protein] + Octanoyl-ACP (n-C8:0ACP) => 3-Oxodecanoyl-[acyl-carrier protein] + acyl carrier protein + Carbon dioxide | cytosol | 2.3.1.41 | (SA63_RS15380 and SA63_RS15360) or SA63_RS01990 | -
3OAR100: 3-oxoacyl-[acyl-carrier-protein] reductase (n-C10:0) | 3-Oxodecanoyl-[acyl-carrier protein] + proton + Nicotinamide adenine dinucleotide phosphate - reduced <=> (R)-3-Hydroxydecanoyl-[acyl-carrier protein] + Nicotinamide adenine dinucleotide phosphate | cytosol | 1.1.1.100 | SA63_RS15370 | -
3HAD100: 3-hydroxyacyl-[acyl-carrier-protein] dehydratase (n-C10:0) | (R)-3-Hydroxydecanoyl-[acyl-carrier protein] => Water + trans-Dec-2-enoyl-[acyl-carrier protein] | cytosol | 4.2.1.59 | - | -
EAR100x: enoyl-[acyl-carrier-protein] reductase (NADH) (n-C10:0) | proton + Nicotinamide adenine dinucleotide - reduced + trans-Dec-2-enoyl-[acyl-carrier protein] => Decanoyl-ACP (n-C10:0ACP) + Nicotinamide adenine dinucleotide | cytosol | 1.3.1.9 | SA63_RS06775 | -
3OAS120: 3-oxoacyl-[acyl-carrier-protein] synthase (n-C12:0) | Decanoyl-ACP (n-C10:0ACP) + proton + Malonyl-[acyl-carrier protein] => 3-Oxododecanoyl-[acyl-carrier protein] + acyl carrier protein + Carbon dioxide | cytosol | 2.3.1.41 | (SA63_RS15380 and SA63_RS15360) or SA63_RS01990 | -
3OAR120: 3-oxoacyl-[acyl-carrier-protein] reductase (n-C12:0) | 3-Oxododecanoyl-[acyl-carrier protein] + proton + Nicotinamide adenine dinucleotide phosphate - reduced <=> (R)-3-Hydroxydodecanoyl-[acyl-carrier protein] + Nicotinamide adenine dinucleotide phosphate | cytosol | 1.1.1.100 | SA63_RS15370 | -
3HAD120: 3-hydroxyacyl-[acyl-carrier-protein] dehydratase (n-C12:0) | (R)-3-Hydroxydodecanoyl-[acyl-carrier protein] => Water + trans-Dodec-2-enoyl-[acyl-carrier protein] | cytosol | 4.2.1.59 | - | -
EAR120x: enoyl-[acyl-carrier-protein] reductase (NADH) (n-C12:0) | proton + Nicotinamide adenine dinucleotide - reduced + trans-Dodec-2-enoyl-[acyl-carrier protein] => Dodecanoyl-ACP (n-C12:0ACP) + Nicotinamide adenine dinucleotide | cytosol | 1.3.1.9 | SA63_RS06775 | -
3OAS140: 3-oxoacyl-[acyl-carrier-protein] synthase (n-C14:0) | Dodecanoyl-ACP (n-C12:0ACP) + proton + Malonyl-[acyl-carrier protein] => 3-Oxotetradecanoyl-[acyl-carrier protein] + acyl carrier protein + Carbon dioxide | cytosol | 2.3.1.41 | (SA63_RS15380 and SA63_RS15360) or SA63_RS01990 | -
3OAR140: 3-oxoacyl-[acyl-carrier-protein] reductase (n-C14:0) | 3-Oxotetradecanoyl-[acyl-carrier protein] + proton + Nicotinamide adenine dinucleotide phosphate - reduced <=> (R)-3-Hydroxytetradecanoyl-[acyl-carrier protein] + Nicotinamide adenine dinucleotide phosphate | cytosol | 1.1.1.100 | SA63_RS15370 | -
3HAD140: 3-hydroxyacyl-[acyl-carrier-protein] dehydratase (n-C14:0) | (R)-3-Hydroxytetradecanoyl-[acyl-carrier protein] => Water + trans-Tetradec-2-enoyl-[acyl-carrier protein] | cytosol | 4.2.1.59 | - | -
EAR140x: enoyl-[acyl-carrier-protein] reductase (NADH) (n-C14:0) | proton + Nicotinamide adenine dinucleotide - reduced + trans-Tetradec-2-enoyl-[acyl-carrier protein] => Myristoyl-ACP (n-C14:0ACP) + Nicotinamide adenine dinucleotide | cytosol | 1.3.1.9 | SA63_RS06775 | -
3OAS160: 3-oxoacyl-[acyl-carrier-protein] synthase (n-C16:0) | proton + Malonyl-[acyl-carrier protein] + Myristoyl-ACP (n-C14:0ACP) => 3-Oxohexadecanoyl-[acyl-carrier protein] + acyl carrier protein + Carbon dioxide | cytosol | 2.3.1.41 | (SA63_RS15360 and SA63_RS15380) or SA63_RS01990 | -
3OAR160: 3-oxoacyl-[acyl-carrier-protein] reductase (n-C16:0) | 3-Oxohexadecanoyl-[acyl-carrier protein] + proton + Nicotinamide adenine dinucleotide phosphate - reduced <=> R-3-hydroxypalmitoyl-[acyl-carrier protein] + Nicotinamide adenine dinucleotide phosphate | cytosol | 1.1.1.100 | SA63_RS15370 | -
3HAD160: 3-hydroxyacyl-[acyl-carrier-protein] dehydratase (n-C16:0) | R-3-hydroxypalmitoyl-[acyl-carrier protein] => Water + trans-Hexadec-2-enoyl-[acyl-carrier protein] | cytosol | 4.2.1.59 | - | -
EAR160x: enoyl-[acyl-carrier-protein] reductase (NADH) (n-C16:0) | proton + Nicotinamide adenine dinucleotide - reduced + trans-Hexadec-2-enoyl-[acyl-carrier protein] => Nicotinamide adenine dinucleotide + Palmitoyl-ACP (n-C16:0ACP) | cytosol | 1.3.1.9 | SA63_RS06775 | -
3OAS180: 3-oxoacyl-[acyl-carrier-protein] synthase (n-C18:0) | proton + Malonyl-[acyl-carrier protein] + Palmitoyl-ACP (n-C16:0ACP) => 3-Oxooctadecanoyl-[acyl-carrier protein] + acyl carrier protein + Carbon dioxide | cytosol | 2.3.1.41 | SA63_RS15360 and SA63_RS15380 | -
3OAR180: 3-oxoacyl-[acyl-carrier-protein] reductase (n-C18:0) | 3-Oxooctadecanoyl-[acyl-carrier protein] + proton + Nicotinamide adenine dinucleotide phosphate - reduced <=> (R)-3-Hydroxyoctadecanoyl-[acyl-carrier protein] + Nicotinamide adenine dinucleotide phosphate | cytosol | 1.1.1.100 | SA63_RS15370 | -
3HAD180: 3-hydroxyacyl-[acyl-carrier-protein] dehydratase (n-C18:0) | (R)-3-Hydroxyoctadecanoyl-[acyl-carrier protein] => Water + trans-octadec-2-enoyl-[acyl-carrier protein] | cytosol | 4.2.1.59 | - | -
EAR180x: enoyl-[acyl-carrier-protein] reductase (NADH) (n-C18:0) | proton + Nicotinamide adenine dinucleotide - reduced + trans-octadec-2-enoyl-[acyl-carrier protein] => Nicotinamide adenine dinucleotide + Octadecanoyl-ACP (n-C18:0ACP) | cytosol | 1.3.1.9 | SA63_RS06775 | -
RE0578C: Palmitoyl Coenzyme A Hydrolase | docosanoylcoa + Water <=> Coenzyme A + Behenic acid + proton | cytosol | - | SA63_RS22545 or WP_000425488.1 | -
RE0579C: Palmitoyl Coenzyme A Hydrolase | Water + tetracosanoyl-CoA (n-C24:0CoA) <=> Coenzyme A + proton + lignocerate | cytosol | 3.1.2.2 | SA63_RS22545 or WP_000425488.1 | -
RE3237C: RE3237 | Water + nervonyl coenzyme A <=> Coenzyme A + proton + nervonate | cytosol | - | WP_000425488.1 or SA63_RS22545 | -
RE3238C: RE3238 | 11-cis-eicosenoyl-CoA + Water <=> Eicosenoic acid + Coenzyme A + proton | cytosol | - | WP_000425488.1 or SA63_RS22545 | -
RE3239C: RE3239 | cis-13-docosenoyl-CoA + Water <=> Coenzyme A + docosenoic acid (C22:1) + proton | cytosol | - | SA63_RS22545 or WP_000425488.1 | -

Genes: SA63_RS15370, SA63_RS15380, SA63_RS15360, SA63_RS01990, SA63_RS06775, SA63_RS19510, SA63_RS01940, SA63_RS10655, WP_001532413.1, SA63_RS22545, WP_000425488.1